# Cardiolipin Biosynthesis CL(a-13:0/i-13:0/16:0/25:0) (PW448030)

Organism: Mus musculus
Category: Metabolic
Propagated by homology from PW386010

## Summary
Cardiolipin (CL) is an important component of the inner mitochondrial membrane where it constitutes about 20% of the total lipid composition. It is essential for the optimal function of numerous enzymes that are involved in mitochondrial energy metabolism (Wikipedia). Cardiolipin biosynthesis occurs mainly in the mitochondria, but there also exists an alternative synthesis route for CDP-diacylglycerol that takes place in the endoplasmic reticulum. This second route may supplement this pathway. All membrane-localized enzymes are coloured dark green in the image. First, dihydroxyacetone phosphate (or glycerone phosphate) from glycolysis is used by the cytosolic enzyme glycerol-3-phosphate dehydrogenase [NAD(+)] to synthesize sn-glycerol 3-phosphate. Second, the mitochondrial outer membrane enzyme glycerol-3-phosphate acyltransferase esterifies an acyl-group to the sn-1 position of sn-glycerol 3-phosphate to form 1-acyl-sn-glycerol 3-phosphate (lysophosphatidic acid or LPA). Third, the enzyme 1-acyl-sn-glycerol-3-phosphate acyltransferase converts LPA into phosphatidic acid (PA or 1,2-diacyl-sn-glycerol 3-phosphate) by esterifying an acyl-group to the sn-2 position of the glycerol backbone. PA is then transferred to the inner mitochondrial membrane to continue cardiolipin synthesis. Fourth, magnesium-dependent phosphatidate cytidylyltransferase catalyzes the conversion of PA into CDP-diacylglycerol. Fifth, CDP-diacylglycerol--glycerol-3-phosphate 3-phosphatidyltransferase synthesizes phosphatidylglycerophosphate (PGP). Sixth, phosphatidylglycerophosphatase and protein-tyrosine phosphatase dephosphorylates PGP to form phosphatidylglycerol (PG). Last, cardiolipin synthase catalyzes the synthesis of cardiolipin by transferring a phosphatidyl group from a second CDP-diacylglycerol to PG. It requires a divalent metal cation cofactor.

## Reactions among these elements
1. Dihydroxyacetone phosphate + NADH => Glycerol 3-phosphate + NAD; catalysed by Glycerol-3-phosphate dehydrogenase [NAD(+)], cytoplasmic (Gpd1)
2. Anteisotridecanoyl-CoA + Glycerol 3-phosphate => Coenzyme A + LysoPA(a-13:0/0:0); catalysed by Glycerol-3-phosphate acyltransferase
3. LysoPA(a-13:0/0:0) + Isotridecanoyl-CoA => PA(a-13:0/i-13:0) + Coenzyme A; catalysed by 1-Acyl-sn-glycerol-3-phosphate acyltransferase epsilon
4. Cytidine triphosphate + PA(a-13:0/i-13:0) => Pyrophosphate + CDP-DG(a-13:0/i-13:0); catalysed by Phosphatidate cytidylyltransferase 2
5. CDP-DG(a-13:0/i-13:0) + Glycerol 3-phosphate => PGP(a-13:0/i-13:0) + Cytidine monophosphate; catalysed by CDP-diacylglycerol--glycerol-3-phosphate 3-phosphatidyltransferase, mitochondrial

## Proteins
Glycerol-3-phosphate dehydrogenase [NAD(+)], cytoplasmic (Gpd1, P13707); Glycerol-3-phosphate dehydrogenase [NAD(+)], cytoplasmic (Gpd1, Q5DTS5); 1-Acyl-sn-glycerol-3-phosphate acyltransferase epsilon (Agpat5, Q9D1E8); 1-acyl-sn-glycerol-3-phosphate acyltransferase epsilon (Agpat5, Q8CGN6); Phosphatidate cytidylyltransferase 2 (Cds2, Q99L43); Phosphatidate cytidylyltransferase 2 (Cds2, Q6NSU1); CDP-diacylglycerol--glycerol-3-phosphate 3-phosphatidyltransferase, mitochondrial (Pgs1, Q8BHF7); CDP-diacylglycerol--glycerol-3-phosphate 3-phosphatidyltransferase, mitochondrial (Pgs1, Q8R4R7); Phosphatidylglycerophosphatase and protein-tyrosine phosphatase 1 (Ptpmt1, Q66GT5); Phosphatidylglycerophosphatase and protein-tyrosine phosphatase 1 (Ptpmt1, Q9D622); Glycerol-3-phosphate acyltransferase; Cardiolipin synthase

## Genes in the diagram
Gpam, Crls1

## Metabolites
Anteisotridecanoyl-CoA; CDP-DG(16:0/25:0); CDP-DG(a-13:0/i-13:0); Coenzyme A; Cytidine monophosphate; Cytidine triphosphate; Dihydroxyacetone phosphate; Glycerol 3-phosphate; Hydrogen Ion; Isotridecanoyl-CoA; LysoPA(a-13:0/0:0); NAD; NADH; PA(a-13:0/i-13:0); PG(16:0/16:0); PGP(a-13:0/i-13:0); Phosphate; Pyrophosphate; Water